Biosynthesis of secondary metabolites - Mycoplasma haemocanis
KEGG pathway mhe01110
Organism: Mycoplasma haemocanis (Prokaryotes > Bacteria > Mycoplasmatota > Mycoplasma)
Projected from a reference pathway through KEGG orthologs, so not all of it need apply to this organism.
Only part of this genome's gene assignments is listed here.
Class: Pathway map

[Reactions]
- L-Glutamate <=> L-Glutamyl-tRNA(Glu). tRNA(Glu) + L-Glutamate + ATP <=> L-Glutamyl-tRNA(Glu) + Diphosphate + AMP (R05578, EC 6.1.1.17). Catalysed by glutamyl-tRNA synthetase: gltX (MHC_00455).
- Glycine <=> L-Serine. 5,10-Methylenetetrahydrofolate + Glycine + H2O <=> Tetrahydrofolate + L-Serine (R00945, EC 2.1.2.1). Catalysed by glycine hydroxymethyltransferase: glyA (MHC_00450).
- D-Mannose 6-phosphate <=> D-Mannose 1-phosphate (R01818, EC 5.4.2.8). Catalysed by phosphomannomutase: cpsG (MHC_05770).
- L-Methionine <=> S-Adenosyl-L-methionine. Orthophosphate + Diphosphate + S-Adenosyl-L-methionine <=> ATP + L-Methionine + H2O (R00177, EC 2.5.1.6). Catalysed by S-adenosylmethionine synthetase: metK (MHC_05675).
- Pyruvate <=> Phosphoenolpyruvate. ATP + Pyruvate <=> ADP + Phosphoenolpyruvate (R00200, EC 2.7.1.40). Catalysed by pyruvate kinase: pyk (MHC_05470).
- 3-Phospho-D-glycerate <=> 3-Phospho-D-glyceroyl phosphate. ATP + 3-Phospho-D-glycerate <=> ADP + 3-Phospho-D-glyceroyl phosphate (R01512, EC 2.7.2.3). Catalysed by phosphoglycerate kinase: pgk (MHC_01010).
- 2-Phospho-D-glycerate <=> Phosphoenolpyruvate. 2-Phospho-D-glycerate <=> Phosphoenolpyruvate + H2O (R00658, EC 4.2.1.11). Catalysed by enolase 1/2/3: eno (MHC_05480).
- 2-Phospho-D-glycerate <=> 3-Phospho-D-glycerate (R01518, EC 5.4.2.12). Catalysed by 2,3-bisphosphoglycerate-independent phosphoglycerate mutase: gpmI (MHC_05720).
- ATP + Glycerol <=> ADP + sn-Glycerol 3-phosphate (R00847, EC 2.7.1.30). Catalysed by glycerol kinase: glpK (MHC_05615).
- Phosphatidate <=> CDP-diacylglycerol. CTP + Phosphatidate <=> Diphosphate + CDP-diacylglycerol (R01799, EC 2.7.7.41). Catalysed by phosphatidate cytidylyltransferase: cdsA (MHC_00665).
- D-Fructose 6-phosphate <=> D-Fructose 1,6-bisphosphate. ATP + D-Fructose 6-phosphate <=> ADP + D-Fructose 1,6-bisphosphate (R00756, EC 2.7.1.11). Catalysed by 6-phosphofructokinase 1: pfkA (MHC_05475).
- D-Fructose 1,6-bisphosphate <=> Glycerone phosphate + D-Glyceraldehyde 3-phosphate (R01068, EC 4.1.2.13). Catalysed by fructose-bisphosphate aldolase, class II: fba (MHC_00225).
- D-Glyceraldehyde 3-phosphate <=> Glycerone phosphate (R01015, EC 5.3.1.1). Catalysed by triosephosphate isomerase (TIM): tpiA (MHC_05725).
- D-Glyceraldehyde 3-phosphate <=> 3-Phospho-D-glyceroyl phosphate. D-Glyceraldehyde 3-phosphate + Orthophosphate + NAD+ <=> 3-Phospho-D-glyceroyl phosphate + NADH + H+ (R01061, EC 1.2.1.12). Catalysed by glyceraldehyde 3-phosphate dehydrogenase (phosphorylating): gapA (MHC_01005).
- D-Ribose 5-phosphate <=> 5-Phospho-alpha-D-ribose 1-diphosphate. ATP + D-Ribose 5-phosphate <=> AMP + 5-Phospho-alpha-D-ribose 1-diphosphate (R01049, EC 2.7.6.1). Catalysed by ribose-phosphate pyrophosphokinase: prs (MHC_00060).
- alpha-D-Glucose 6-phosphate <=> beta-D-Glucose 6-phosphate (R02739, EC 5.3.1.9). Catalysed by glucose-6-phosphate isomerase: pgi (MHC_00050).
- alpha-D-Glucose 6-phosphate <=> beta-D-Fructose 6-phosphate (R02740, EC 5.3.1.9). Catalysed by glucose-6-phosphate isomerase: pgi.
- alpha-D-Glucose 6-phosphate <=> D-Fructose 6-phosphate (R13199, EC 5.3.1.9). Catalysed by glucose-6-phosphate isomerase: pgi.
- D-Glucose 6-phosphate <=> D-Fructose 6-phosphate (R00771, EC 5.3.1.9). Catalysed by glucose-6-phosphate isomerase: pgi.
- AMP <=> ADP. ATP + AMP <=> 2 ADP (R00127, EC 2.7.4.3). Catalysed by adenylate kinase: adk (MHC_05320).
- IMP <=> Xanthosine 5'-phosphate. IMP + NAD+ + H2O <=> Xanthosine 5'-phosphate + NADH + H+ (R01130, EC 1.1.1.205). Catalysed by IMP dehydrogenase: guaB (MHC_00245).
- Xanthosine <=> Xanthine. Xanthosine + Orthophosphate <=> Xanthine + alpha-D-Ribose 1-phosphate (R02297, EC 2.4.2.1). Catalysed by purine-nucleoside phosphorylase: deoD (MHC_00950).
- (S)-Lactate <=> Pyruvate. (S)-Lactate + NAD+ <=> Pyruvate + NADH + H+ (R00703, EC 1.1.1.27). Catalysed by L-lactate dehydrogenase: ldh (MHC_00305).
